ecModel_batch (SysBioChalmers/EnzymeConstrained_humanModels): Leukotriene metabolism (part 2 of 5)
Organism: Homo sapiens
883 reactions and 111 genes.

190. (reversible) (No5)
   3.7037e-06 prot_O14684 [extracellular] + pmet_HMR_1121_REV [endoplasmic reticulum] => 12-keto-LTB4 [endoplasmic reticulum] + GSH [endoplasmic reticulum]
   Genes: PTGES

191. (reversible) (No6)
   2.8935e-08 prot_P78417 [extracellular] + pmet_HMR_1121_REV [endoplasmic reticulum] => 12-keto-LTB4 [endoplasmic reticulum] + GSH [endoplasmic reticulum]
   Genes: GSTO1

192. (reversible) (No7)
   2.8935e-08 prot_Q03013 [extracellular] + pmet_HMR_1121_REV [endoplasmic reticulum] => 12-keto-LTB4 [endoplasmic reticulum] + GSH [endoplasmic reticulum]
   Genes: GSTM4

193. (reversible) (No8)
   2.8935e-08 prot_Q9Y2Q3 [extracellular] + pmet_HMR_1121_REV [endoplasmic reticulum] => 12-keto-LTB4 [endoplasmic reticulum] + GSH [endoplasmic reticulum]
   Genes: GSTK1

194. (No2)
   2.0276e-07 prot_O43708 [extracellular] + pmet_HMR_1121 [endoplasmic reticulum] => 12-oxo-c-LTB3 [endoplasmic reticulum]
   Genes: GSTZ1

195. (No3)
   2.0276e-07 prot_P21266 [extracellular] + pmet_HMR_1121 [endoplasmic reticulum] => 12-oxo-c-LTB3 [endoplasmic reticulum]
   Genes: GSTM3

196. (No4)
   2.0276e-07 prot_O14880 [extracellular] + pmet_HMR_1121 [endoplasmic reticulum] => 12-oxo-c-LTB3 [endoplasmic reticulum]
   Genes: MGST3

197. (No5)
   3.7037e-06 prot_O14684 [extracellular] + pmet_HMR_1121 [endoplasmic reticulum] => 12-oxo-c-LTB3 [endoplasmic reticulum]
   Genes: PTGES

198. (No6)
   2.0276e-07 prot_P78417 [extracellular] + pmet_HMR_1121 [endoplasmic reticulum] => 12-oxo-c-LTB3 [endoplasmic reticulum]
   Genes: GSTO1

199. (No7)
   2.0276e-07 prot_Q03013 [extracellular] + pmet_HMR_1121 [endoplasmic reticulum] => 12-oxo-c-LTB3 [endoplasmic reticulum]
   Genes: GSTM4

200. (No8)
   2.0276e-07 prot_Q9Y2Q3 [extracellular] + pmet_HMR_1121 [endoplasmic reticulum] => 12-oxo-c-LTB3 [endoplasmic reticulum]
   Genes: GSTK1

201. (No2)
   1.1292e-06 prot_P16152 [extracellular] + pmet_HMR_1103 [endoplasmic reticulum] => 12-keto-LTB4 [endoplasmic reticulum] + H+ [endoplasmic reticulum] + NADH [endoplasmic reticulum]
   Genes: CBR1

202. (No3)
   1.1292e-06 prot_O75828 [extracellular] + pmet_HMR_1103 [endoplasmic reticulum] => 12-keto-LTB4 [endoplasmic reticulum] + H+ [endoplasmic reticulum] + NADH [endoplasmic reticulum]
   Genes: CBR3

203. (arm)
   leukotriene B4 + NADP+ => pmet_HMR_1105  (peroxisome)
   Genes: DHRS4 or CBR1 or CBR3

204. (No1)
   1.1431e-06 prot_Q9BTZ2 [extracellular] + pmet_HMR_1105 [peroxisome] => 12-keto-LTB4 [peroxisome] + H+ [peroxisome] + NADPH [peroxisome]
   Genes: DHRS4

205. (arm)
   12-keto-LTB4 + GSH => pmet_HMR_1122  (peroxisome)
   Genes: GSTP1 or GSTZ1 or GSTM3 or MGST3 or PTGES or GSTO1 or GSTM4 or GSTK1

206. (No1)
   2.0276e-07 prot_P09211 [extracellular] + pmet_HMR_1122 [peroxisome] => 12-oxo-c-LTB3 [peroxisome]
   Genes: GSTP1

207. (reversible) (arm)
   12-oxo-c-LTB3 => pmet_HMR_1122_REV  (peroxisome)
   Genes: GSTP1 or GSTZ1 or GSTM3 or MGST3 or PTGES or GSTO1 or GSTM4 or GSTK1

208. (reversible) (No1)
   2.8935e-08 prot_P09211 [extracellular] + pmet_HMR_1122_REV [peroxisome] => 12-keto-LTB4 [peroxisome] + GSH [peroxisome]
   Genes: GSTP1

209. (arm)
   12-keto-LTB4 + H+ + NADH => pmet_HMR_1230  (peroxisome)
   Genes: PTGR1 or HSD17B12

210. (No1)
   3.7037e-06 prot_Q14914 [extracellular] + pmet_HMR_1230 [peroxisome] => 10,11-dihydro-12-oxo-LTB4 [peroxisome] + NAD+ [peroxisome]
   Genes: PTGR1

211. (arm)
   10,11-dihydro-12-oxo-LTB4 + H+ + NADPH => pmet_HMR_1233  (peroxisome)
   Genes: DHRS4 or CBR1 or CBR3

212. (No1)
   1.5518e-06 prot_Q9BTZ2 [extracellular] + pmet_HMR_1233 [peroxisome] => 10,11-dihydro-LTB4 [peroxisome] + NADP+ [peroxisome]
   Genes: DHRS4

213. (reversible) (arm)
   10,11-dihydro-LTB4 + ATP + CoA => pmet_HMR_1266_REV  (peroxisome)
   Genes: ACSL4 or ACSL3 or ACSL1

214. (reversible) (No1)
   0.0095785 prot_O60488 [extracellular] + pmet_HMR_1266_REV [peroxisome] => 10,11-dihydro-LTB4-CoA [peroxisome] + AMP [peroxisome] + PPi [peroxisome]
   Genes: ACSL4

215. (arm)
   10,11-dihydro-LTB4-CoA + AMP + PPi => pmet_HMR_1266  (peroxisome)
   Genes: ACSL4 or ACSL3 or ACSL1

216. (No1)
   0.00023148 prot_O60488 [extracellular] + pmet_HMR_1266 [peroxisome] => 10,11-dihydro-LTB4 [peroxisome] + ATP [peroxisome] + CoA [peroxisome]
   Genes: ACSL4

217. (No2)
   0.00023148 prot_O95573 [extracellular] + pmet_HMR_1266 [peroxisome] => 10,11-dihydro-LTB4 [peroxisome] + ATP [peroxisome] + CoA [peroxisome]
   Genes: ACSL3

218. (No3)
   0.00023148 prot_P33121 [extracellular] + pmet_HMR_1266 [peroxisome] => 10,11-dihydro-LTB4 [peroxisome] + ATP [peroxisome] + CoA [peroxisome]
   Genes: ACSL1

219. (arm)
   10,11-dihydro-LTB4-CoA + O2 => pmet_HMR_1271  (peroxisome)
   Genes: ACOX3 or ACOX1

220. (No1)
   12.8601 prot_O15254 [extracellular] + pmet_HMR_1271 [peroxisome] => 5(S),12(R)-dihydroxy-eicosa-2,8-trans-6,14-cis-tetraenoyl-CoA [peroxisome] + H2O2 [peroxisome]
   Genes: ACOX3

221. (No1)
   5(S),12(R)-dihydroxy-eicosa-2,8-trans-6,14-cis-tetraenoyl-CoA [peroxisome] + H2O [peroxisome] + 1.5288e-07 prot_P40939 [extracellular] + 1.5288e-07 prot_Q08426 [extracellular] + 1.5288e-07 prot_O75521 [extracellular] + 1.5288e-07 prot_P42126 [extracellular] => 3(S),5(S),12(R)-trihydroxy-eicosa-8-trans-6,14-cis-trienoyl-CoA [peroxisome]
   Genes: HADHA and EHHADH and ECI1 and ECI2

222. (No1)
   3(S),5(S),12(R)-trihydroxy-eicosa-8-trans-6,14-cis-trienoyl-CoA [peroxisome] + NAD+ [peroxisome] + 1.5288e-07 prot_Q08426 [extracellular] + 1.5288e-07 prot_P09110 [extracellular] + 1.5288e-07 prot_P51659 [extracellular] => 3-oxo-5(S),12(R)-dihydroxy-eicosa-8-trans-6,14-cis-trienoyl-CoA [peroxisome] + H+ [peroxisome] + NADH [peroxisome]
   Genes: ACAA1 and EHHADH and HSD17B4

223. (No1)
   3-oxo-5(S),12(R)-dihydroxy-eicosa-8-trans-6,14-cis-trienoyl-CoA [peroxisome] + CoA [peroxisome] + 1.8769e-05 prot_P09110 [extracellular] + 1.8769e-05 prot_Q9ULV0 [extracellular] => 3(S),10(R)-OH-octadeca-6-trans-4,12-cis-trienoyl-CoA [peroxisome] + acetyl-CoA [peroxisome]
   Genes: ACAA1 and MYO5B

224. (arm)
   3(S),10(R)-OH-octadeca-6-trans-4,12-cis-trienoyl-CoA + H2O => pmet_HMR_1279  (peroxisome)
   Genes: ACOT7 or ACOT2 or ACOT1

225. (No1)
   8.4175e-07 prot_O00154 [extracellular] + pmet_HMR_1279 [peroxisome] => 3(S),10(R)-OH-octadeca-6-trans-4,12-cis-trienoate [peroxisome] + CoA [peroxisome] + H+ [peroxisome]
   Genes: ACOT7

226. (No2)
   8.4175e-07 prot_P49753 [extracellular] + pmet_HMR_1279 [peroxisome] => 3(S),10(R)-OH-octadeca-6-trans-4,12-cis-trienoate [peroxisome] + CoA [peroxisome] + H+ [peroxisome]
   Genes: ACOT2

227. (No3)
   8.4175e-07 prot_Q86TX2 [extracellular] + pmet_HMR_1279 [peroxisome] => 3(S),10(R)-OH-octadeca-6-trans-4,12-cis-trienoate [peroxisome] + CoA [peroxisome] + H+ [peroxisome]
   Genes: ACOT1

228. (No2)
   12.8601 prot_Q15067 [extracellular] + pmet_HMR_1271 [peroxisome] => 5(S),12(R)-dihydroxy-eicosa-2,8-trans-6,14-cis-tetraenoyl-CoA [peroxisome] + H2O2 [peroxisome]
   Genes: ACOX1

229. (reversible) (No2)
   0.0095785 prot_O95573 [extracellular] + pmet_HMR_1266_REV [peroxisome] => 10,11-dihydro-LTB4-CoA [peroxisome] + AMP [peroxisome] + PPi [peroxisome]
   Genes: ACSL3

230. (reversible) (No3)
   0.0095785 prot_P33121 [extracellular] + pmet_HMR_1266_REV [peroxisome] => 10,11-dihydro-LTB4-CoA [peroxisome] + AMP [peroxisome] + PPi [peroxisome]
   Genes: ACSL1

231. (No2)
   1.5518e-06 prot_P16152 [extracellular] + pmet_HMR_1233 [peroxisome] => 10,11-dihydro-LTB4 [peroxisome] + NADP+ [peroxisome]
   Genes: CBR1

232. (No3)
   1.5518e-06 prot_O75828 [extracellular] + pmet_HMR_1233 [peroxisome] => 10,11-dihydro-LTB4 [peroxisome] + NADP+ [peroxisome]
   Genes: CBR3

233. (reversible) (arm)
   10,11-dihydro-12-oxo-LTB4 + H+ + NADPH => pmet_HMR_1282_REV  (peroxisome)
   Genes: DHRS4 or CBR1 or CBR3

234. (reversible) (No1)
   1.5518e-06 prot_Q9BTZ2 [extracellular] + pmet_HMR_1282_REV [peroxisome] => 10,11-dihydro-12-epi-LTB4 [peroxisome] + NADP+ [peroxisome]
   Genes: DHRS4

235. (arm)
   10,11-dihydro-12-epi-LTB4 + NADP+ => pmet_HMR_1282  (peroxisome)
   Genes: DHRS4 or CBR1 or CBR3

236. (No1)
   1.1431e-06 prot_Q9BTZ2 [extracellular] + pmet_HMR_1282 [peroxisome] => 10,11-dihydro-12-oxo-LTB4 [peroxisome] + H+ [peroxisome] + NADPH [peroxisome]
   Genes: DHRS4

237. (No2)
   1.1431e-06 prot_P16152 [extracellular] + pmet_HMR_1282 [peroxisome] => 10,11-dihydro-12-oxo-LTB4 [peroxisome] + H+ [peroxisome] + NADPH [peroxisome]
   Genes: CBR1

238. (No3)
   1.1431e-06 prot_O75828 [extracellular] + pmet_HMR_1282 [peroxisome] => 10,11-dihydro-12-oxo-LTB4 [peroxisome] + H+ [peroxisome] + NADPH [peroxisome]
   Genes: CBR3

239. (reversible) (No2)
   1.5518e-06 prot_P16152 [extracellular] + pmet_HMR_1282_REV [peroxisome] => 10,11-dihydro-12-epi-LTB4 [peroxisome] + NADP+ [peroxisome]
   Genes: CBR1

240. (reversible) (No3)
   1.5518e-06 prot_O75828 [extracellular] + pmet_HMR_1282_REV [peroxisome] => 10,11-dihydro-12-epi-LTB4 [peroxisome] + NADP+ [peroxisome]
   Genes: CBR3

241. (No2)
   4.7893e-05 prot_Q53GQ0 [extracellular] + pmet_HMR_1230 [peroxisome] => 10,11-dihydro-12-oxo-LTB4 [peroxisome] + NAD+ [peroxisome]
   Genes: HSD17B12

242. (reversible) (No2)
   2.8935e-08 prot_O43708 [extracellular] + pmet_HMR_1122_REV [peroxisome] => 12-keto-LTB4 [peroxisome] + GSH [peroxisome]
   Genes: GSTZ1

243. (reversible) (No3)
   2.8935e-08 prot_P21266 [extracellular] + pmet_HMR_1122_REV [peroxisome] => 12-keto-LTB4 [peroxisome] + GSH [peroxisome]
   Genes: GSTM3

244. (reversible) (No4)
   2.8935e-08 prot_O14880 [extracellular] + pmet_HMR_1122_REV [peroxisome] => 12-keto-LTB4 [peroxisome] + GSH [peroxisome]
   Genes: MGST3

245. (reversible) (No5)
   3.7037e-06 prot_O14684 [extracellular] + pmet_HMR_1122_REV [peroxisome] => 12-keto-LTB4 [peroxisome] + GSH [peroxisome]
   Genes: PTGES

246. (reversible) (No6)
   2.8935e-08 prot_P78417 [extracellular] + pmet_HMR_1122_REV [peroxisome] => 12-keto-LTB4 [peroxisome] + GSH [peroxisome]
   Genes: GSTO1

247. (reversible) (No7)
   2.8935e-08 prot_Q03013 [extracellular] + pmet_HMR_1122_REV [peroxisome] => 12-keto-LTB4 [peroxisome] + GSH [peroxisome]
   Genes: GSTM4

248. (reversible) (No8)
   2.8935e-08 prot_Q9Y2Q3 [extracellular] + pmet_HMR_1122_REV [peroxisome] => 12-keto-LTB4 [peroxisome] + GSH [peroxisome]
   Genes: GSTK1

249. (reversible) (arm)
   12-oxo-c-LTB3 + H+ + NADPH => pmet_HMR_1125_REV  (peroxisome)
   Genes: DHRS4 or CBR1 or CBR3

250. (reversible) (No1)
   1.5518e-06 prot_Q9BTZ2 [extracellular] + pmet_HMR_1125_REV [peroxisome] => 10,11-dihydro-12R-hydroxy-LTC4 [peroxisome] + NADP+ [peroxisome]
   Genes: DHRS4

251. (arm)
   10,11-dihydro-12R-hydroxy-LTC4 + NADP+ => pmet_HMR_1125  (peroxisome)
   Genes: DHRS4 or CBR1 or CBR3

252. (No1)
   1.1431e-06 prot_Q9BTZ2 [extracellular] + pmet_HMR_1125 [peroxisome] => 12-oxo-c-LTB3 [peroxisome] + H+ [peroxisome] + NADPH [peroxisome]
   Genes: DHRS4

253. (No2)
   1.1431e-06 prot_P16152 [extracellular] + pmet_HMR_1125 [peroxisome] => 12-oxo-c-LTB3 [peroxisome] + H+ [peroxisome] + NADPH [peroxisome]
   Genes: CBR1

254. (No3)
   1.1431e-06 prot_O75828 [extracellular] + pmet_HMR_1125 [peroxisome] => 12-oxo-c-LTB3 [peroxisome] + H+ [peroxisome] + NADPH [peroxisome]
   Genes: CBR3

255. (reversible) (No2)
   1.5518e-06 prot_P16152 [extracellular] + pmet_HMR_1125_REV [peroxisome] => 10,11-dihydro-12R-hydroxy-LTC4 [peroxisome] + NADP+ [peroxisome]
   Genes: CBR1

256. (reversible) (No3)
   1.5518e-06 prot_O75828 [extracellular] + pmet_HMR_1125_REV [peroxisome] => 10,11-dihydro-12R-hydroxy-LTC4 [peroxisome] + NADP+ [peroxisome]
   Genes: CBR3

257. (No2)
   2.0276e-07 prot_O43708 [extracellular] + pmet_HMR_1122 [peroxisome] => 12-oxo-c-LTB3 [peroxisome]
   Genes: GSTZ1

258. (No3)
   2.0276e-07 prot_P21266 [extracellular] + pmet_HMR_1122 [peroxisome] => 12-oxo-c-LTB3 [peroxisome]
   Genes: GSTM3

259. (No4)
   2.0276e-07 prot_O14880 [extracellular] + pmet_HMR_1122 [peroxisome] => 12-oxo-c-LTB3 [peroxisome]
   Genes: MGST3

260. (No5)
   3.7037e-06 prot_O14684 [extracellular] + pmet_HMR_1122 [peroxisome] => 12-oxo-c-LTB3 [peroxisome]
   Genes: PTGES

261. (No6)
   2.0276e-07 prot_P78417 [extracellular] + pmet_HMR_1122 [peroxisome] => 12-oxo-c-LTB3 [peroxisome]
   Genes: GSTO1

262. (No7)
   2.0276e-07 prot_Q03013 [extracellular] + pmet_HMR_1122 [peroxisome] => 12-oxo-c-LTB3 [peroxisome]
   Genes: GSTM4

263. (No8)
   2.0276e-07 prot_Q9Y2Q3 [extracellular] + pmet_HMR_1122 [peroxisome] => 12-oxo-c-LTB3 [peroxisome]
   Genes: GSTK1

264. (No2)
   1.1431e-06 prot_P16152 [extracellular] + pmet_HMR_1105 [peroxisome] => 12-keto-LTB4 [peroxisome] + H+ [peroxisome] + NADPH [peroxisome]
   Genes: CBR1

265. (No3)
   1.1431e-06 prot_O75828 [extracellular] + pmet_HMR_1105 [peroxisome] => 12-keto-LTB4 [peroxisome] + H+ [peroxisome] + NADPH [peroxisome]
   Genes: CBR3

266. (arm)
   leukotriene B4 + NAD+ => pmet_HMR_1106  (peroxisome)
   Genes: DHRS4 or CBR1 or CBR3

267. (No1)
   1.1292e-06 prot_Q9BTZ2 [extracellular] + pmet_HMR_1106 [peroxisome] => 12-keto-LTB4 [peroxisome] + H+ [peroxisome] + NADH [peroxisome]
   Genes: DHRS4

268. (No2)
   1.1292e-06 prot_P16152 [extracellular] + pmet_HMR_1106 [peroxisome] => 12-keto-LTB4 [peroxisome] + H+ [peroxisome] + NADH [peroxisome]
   Genes: CBR1

269. (No3)
   1.1292e-06 prot_O75828 [extracellular] + pmet_HMR_1106 [peroxisome] => 12-keto-LTB4 [peroxisome] + H+ [peroxisome] + NADH [peroxisome]
   Genes: CBR3

270. (No1)
   20-OH-10,11-dihydro-LTB4 [cytosol] + H+ [cytosol] + NADPH [cytosol] + O2 [cytosol] + 0.0006065 prot_Q9HBI6 [extracellular] => 10,11-dihydro-20-dihydroxy-LTB4 [cytosol] + H2O [cytosol] + NADP+ [cytosol]
   Genes: CYP4F11

271. (No1)
   10,11-dihydro-20-dihydroxy-LTB4 [cytosol] + H+ [cytosol] + NADPH [cytosol] + O2 [cytosol] + 0.0006065 prot_Q9HBI6 [extracellular] => 10,11-dihydro-20-trihydroxy-LTB4 [cytosol] + H2O [cytosol] + NADP+ [cytosol]
   Genes: CYP4F11

272. HMR_1241
   10,11-dihydro-20-trihydroxy-LTB4 => 20-COOH-10,11-dihydro-LTB4 + H+ + H2O  (cytosol)

273. (reversible)
   20-COOH-10,11-dihydro-LTB4 + H+ + H2O => 10,11-dihydro-20-trihydroxy-LTB4  (cytosol)

274. (arm)
   20-COOH-10,11-dihydro-LTB4 + NADP+ => pmet_HMR_1244  (cytosol)
   Genes: DHRS4 or CBR1 or CBR3

275. (No1)
   1.1431e-06 prot_Q9BTZ2 [extracellular] + pmet_HMR_1244 [cytosol] => 20-COOH-LTB4 [cytosol] + H+ [cytosol] + NADPH [cytosol]
   Genes: DHRS4

276. (arm)
   20-COOH-LTB4 + 2 H+ + NADH => pmet_HMR_1132  (cytosol)
   Genes: ALDH3A2 or ALDH2 or ALDH1B1 or ALDH9A1 or ALDH7A1

277. (No1)
   1.1574e-06 prot_P51648 [extracellular] + pmet_HMR_1132 [cytosol] => 20-oxo-LTB4 [cytosol] + H2O [cytosol] + NAD+ [cytosol]
   Genes: ALDH3A2

278. (reversible) (arm)
   20-oxo-LTB4 + H+ + NADH => pmet_HMR_1129_REV  (cytosol)
   Genes: ADHFE1 or ADH6 or ADH5

279. (reversible) (No1)
   0.0064977 prot_Q8IWW8 [extracellular] + pmet_HMR_1129_REV [cytosol] => 20-OH-LTB4 [cytosol] + NAD+ [cytosol]
   Genes: ADHFE1

280. (arm)
   20-OH-LTB4 + NAD+ => pmet_HMR_1129  (cytosol)
   Genes: ADHFE1 or ADH6 or ADH5

281. (No1)
   0.0064977 prot_Q8IWW8 [extracellular] + pmet_HMR_1129 [cytosol] => 20-oxo-LTB4 [cytosol] + H+ [cytosol] + NADH [cytosol]
   Genes: ADHFE1

282. (reversible) (arm)
   20-oxo-LTB4 + H2O + NAD+ => pmet_HMR_1132_REV  (cytosol)
   Genes: ALDH3A2 or ALDH2 or ALDH1B1 or ALDH9A1 or ALDH7A1

283. (reversible) (No1)
   7.9365e-05 prot_P51648 [extracellular] + pmet_HMR_1132_REV [cytosol] => 20-COOH-LTB4 [cytosol] + 2 H+ [cytosol] + NADH [cytosol]
   Genes: ALDH3A2

284. (arm)
   20-COOH-LTB4 + ATP + CoA => pmet_HMR_1248  (cytosol)
   Genes: ACSL4 or ACSL3 or ACSL1

285. (No1)
   0.0095785 prot_O60488 [extracellular] + pmet_HMR_1248 [cytosol] => 20-CoA-20-oxo-LTB4 [cytosol] + AMP [cytosol] + PPi [cytosol]
   Genes: ACSL4

286. (reversible) (arm)
   20-CoA-20-oxo-LTB4 + AMP + PPi => pmet_HMR_1248_REV  (cytosol)
   Genes: ACSL4 or ACSL3 or ACSL1

287. (reversible) (No1)
   0.00023148 prot_O60488 [extracellular] + pmet_HMR_1248_REV [cytosol] => 20-COOH-LTB4 [cytosol] + ATP [cytosol] + CoA [cytosol]
   Genes: ACSL4

288. (reversible) (No2)
   0.00023148 prot_O95573 [extracellular] + pmet_HMR_1248_REV [cytosol] => 20-COOH-LTB4 [cytosol] + ATP [cytosol] + CoA [cytosol]
   Genes: ACSL3

289. (reversible) (No3)
   0.00023148 prot_P33121 [extracellular] + pmet_HMR_1248_REV [cytosol] => 20-COOH-LTB4 [cytosol] + ATP [cytosol] + CoA [cytosol]
   Genes: ACSL1

290. (No2)
   0.0095785 prot_O95573 [extracellular] + pmet_HMR_1248 [cytosol] => 20-CoA-20-oxo-LTB4 [cytosol] + AMP [cytosol] + PPi [cytosol]
   Genes: ACSL3

291. (No3)
   0.0095785 prot_P33121 [extracellular] + pmet_HMR_1248 [cytosol] => 20-CoA-20-oxo-LTB4 [cytosol] + AMP [cytosol] + PPi [cytosol]
   Genes: ACSL1

292. (reversible) (No2)
   7.9365e-05 prot_P05091 [extracellular] + pmet_HMR_1132_REV [cytosol] => 20-COOH-LTB4 [cytosol] + 2 H+ [cytosol] + NADH [cytosol]
   Genes: ALDH2

293. (reversible) (No3)
   7.9365e-05 prot_P30837 [extracellular] + pmet_HMR_1132_REV [cytosol] => 20-COOH-LTB4 [cytosol] + 2 H+ [cytosol] + NADH [cytosol]
   Genes: ALDH1B1

294. (reversible) (No4)
   7.9365e-05 prot_P49189 [extracellular] + pmet_HMR_1132_REV [cytosol] => 20-COOH-LTB4 [cytosol] + 2 H+ [cytosol] + NADH [cytosol]
   Genes: ALDH9A1

295. (reversible) (No5)
   7.9365e-05 prot_P49419 [extracellular] + pmet_HMR_1132_REV [cytosol] => 20-COOH-LTB4 [cytosol] + 2 H+ [cytosol] + NADH [cytosol]
   Genes: ALDH7A1

296. (No2)
   0.00038742 prot_P28332 [extracellular] + pmet_HMR_1129 [cytosol] => 20-oxo-LTB4 [cytosol] + H+ [cytosol] + NADH [cytosol]
   Genes: ADH6

297. (No3)
   1.5288e-07 prot_P11766 [extracellular] + pmet_HMR_1129 [cytosol] => 20-oxo-LTB4 [cytosol] + H+ [cytosol] + NADH [cytosol]
   Genes: ADH5

298. (reversible) (No2)
   3.1281e-05 prot_P28332 [extracellular] + pmet_HMR_1129_REV [cytosol] => 20-OH-LTB4 [cytosol] + NAD+ [cytosol]
   Genes: ADH6

299. (reversible) (No3)
   5.4466e-07 prot_P11766 [extracellular] + pmet_HMR_1129_REV [cytosol] => 20-OH-LTB4 [cytosol] + NAD+ [cytosol]
   Genes: ADH5

300. (No2)
   1.1574e-06 prot_P05091 [extracellular] + pmet_HMR_1132 [cytosol] => 20-oxo-LTB4 [cytosol] + H2O [cytosol] + NAD+ [cytosol]
   Genes: ALDH2

301. (No3)
   1.1574e-06 prot_P30837 [extracellular] + pmet_HMR_1132 [cytosol] => 20-oxo-LTB4 [cytosol] + H2O [cytosol] + NAD+ [cytosol]
   Genes: ALDH1B1

302. (No4)
   1.1574e-06 prot_P49189 [extracellular] + pmet_HMR_1132 [cytosol] => 20-oxo-LTB4 [cytosol] + H2O [cytosol] + NAD+ [cytosol]
   Genes: ALDH9A1

303. (No5)
   1.1574e-06 prot_P49419 [extracellular] + pmet_HMR_1132 [cytosol] => 20-oxo-LTB4 [cytosol] + H2O [cytosol] + NAD+ [cytosol]
   Genes: ALDH7A1

304. (No2)
   1.1431e-06 prot_P16152 [extracellular] + pmet_HMR_1244 [cytosol] => 20-COOH-LTB4 [cytosol] + H+ [cytosol] + NADPH [cytosol]
   Genes: CBR1

305. (No3)
   1.1431e-06 prot_O75828 [extracellular] + pmet_HMR_1244 [cytosol] => 20-COOH-LTB4 [cytosol] + H+ [cytosol] + NADPH [cytosol]
   Genes: CBR3

306. (arm)
   20-COOH-10,11-dihydro-LTB4 + NADP+ => pmet_HMR_1245  (mitochondria)
   Genes: DHRS4 or CBR1 or CBR3

307. (No1)
   1.1431e-06 prot_Q9BTZ2 [extracellular] + pmet_HMR_1245 [mitochondria] => 20-COOH-LTB4 [mitochondria] + H+ [mitochondria] + NADPH [mitochondria]
   Genes: DHRS4

308. (arm)
   20-COOH-LTB4 + 2 H+ + NADH => pmet_HMR_1133  (mitochondria)
   Genes: ALDH3A2 or ALDH2 or ALDH1B1 or ALDH9A1 or ALDH7A1

309. (No1)
   1.1574e-06 prot_P51648 [extracellular] + pmet_HMR_1133 [mitochondria] => 20-oxo-LTB4 [mitochondria] + H2O [mitochondria] + NAD+ [mitochondria]
   Genes: ALDH3A2

310. (reversible) (arm)
   20-oxo-LTB4 + H+ + NADH => pmet_HMR_1130_REV  (mitochondria)
   Genes: ADHFE1 or ADH6 or ADH5

311. (reversible) (No1)
   0.0064977 prot_Q8IWW8 [extracellular] + pmet_HMR_1130_REV [mitochondria] => 20-OH-LTB4 [mitochondria] + NAD+ [mitochondria]
   Genes: ADHFE1

312. (arm)
   20-OH-LTB4 + NAD+ => pmet_HMR_1130  (mitochondria)
   Genes: ADHFE1 or ADH6 or ADH5

313. (No1)
   0.0064977 prot_Q8IWW8 [extracellular] + pmet_HMR_1130 [mitochondria] => 20-oxo-LTB4 [mitochondria] + H+ [mitochondria] + NADH [mitochondria]
   Genes: ADHFE1

314. (reversible) (arm)
   20-oxo-LTB4 + H2O + NAD+ => pmet_HMR_1133_REV  (mitochondria)
   Genes: ALDH3A2 or ALDH2 or ALDH1B1 or ALDH9A1 or ALDH7A1

315. (reversible) (No1)
   7.9365e-05 prot_P51648 [extracellular] + pmet_HMR_1133_REV [mitochondria] => 20-COOH-LTB4 [mitochondria] + 2 H+ [mitochondria] + NADH [mitochondria]
   Genes: ALDH3A2

316. (arm)
   20-COOH-LTB4 + ATP + CoA => pmet_HMR_1249  (mitochondria)
   Genes: ACSL4 or ACSL3 or ACSL1

317. (No1)
   0.0095785 prot_O60488 [extracellular] + pmet_HMR_1249 [mitochondria] => 20-CoA-20-oxo-LTB4 [mitochondria] + AMP [mitochondria] + PPi [mitochondria]
   Genes: ACSL4

318. (arm)
   20-CoA-20-oxo-LTB4 + O2 => pmet_HMR_1253  (mitochondria)
   Genes: ACOX3 or ACOX1

319. (No1)
   12.8601 prot_O15254 [extracellular] + pmet_HMR_1253 [mitochondria] => (18E)-20-oxo-20-CoA-LTB4 [mitochondria] + H2O2 [mitochondria]
   Genes: ACOX3

320. (No1)
   (18E)-20-oxo-20-CoA-LTB4 [mitochondria] + H2O [mitochondria] + 4.9017e-08 prot_P30084 [extracellular] + 4.9017e-08 prot_P40939 [extracellular] + 4.9017e-08 prot_Q08426 [extracellular] => 20-CoA-20-oxo-18r-hydroxy-LTB4 [mitochondria]
   Genes: HADHA and EHHADH and ECHS1

321. (No1)
   20-CoA-20-oxo-18r-hydroxy-LTB4 [mitochondria] + NAD+ [mitochondria] + 1.5288e-07 prot_P40939 [extracellular] + 1.5288e-07 prot_Q16836 [extracellular] + 1.5288e-07 prot_Q99714 [extracellular] => 18,20-dioxo-20-CoA-LTB4 [mitochondria] + H+ [mitochondria] + NADH [mitochondria]
   Genes: HSD17B10 and HADHA and HADH

322. (No1)
   18,20-dioxo-20-CoA-LTB4 [mitochondria] + CoA [mitochondria] + 1.8769e-05 prot_P40939 [extracellular] + 1.8769e-05 prot_P42765 [extracellular] + 1.8769e-05 prot_P55084 [extracellular] => 18-CoA-18-oxo-dinor-LTB4 [mitochondria] + acetyl-CoA [mitochondria]
   Genes: HADHA and HADHB and ACAA2

323. (arm)
   18-CoA-18-oxo-dinor-LTB4 + H2O => pmet_HMR_1261  (mitochondria)
   Genes: ACOT7 or ACOT2 or ACOT1

324. (No1)
   8.4175e-07 prot_O00154 [extracellular] + pmet_HMR_1261 [mitochondria] => CoA [mitochondria] + H+ [mitochondria] + omega-carboxy-trinor-LTB4 [mitochondria]
   Genes: ACOT7

325. (No2)
   8.4175e-07 prot_P49753 [extracellular] + pmet_HMR_1261 [mitochondria] => CoA [mitochondria] + H+ [mitochondria] + omega-carboxy-trinor-LTB4 [mitochondria]
   Genes: ACOT2

326. (No3)
   8.4175e-07 prot_Q86TX2 [extracellular] + pmet_HMR_1261 [mitochondria] => CoA [mitochondria] + H+ [mitochondria] + omega-carboxy-trinor-LTB4 [mitochondria]
   Genes: ACOT1

327. (No2)
   12.8601 prot_Q15067 [extracellular] + pmet_HMR_1253 [mitochondria] => (18E)-20-oxo-20-CoA-LTB4 [mitochondria] + H2O2 [mitochondria]
   Genes: ACOX1

328. (reversible) (arm)
   20-CoA-20-oxo-LTB4 + AMP + PPi => pmet_HMR_1249_REV  (mitochondria)
   Genes: ACSL4 or ACSL3 or ACSL1

329. (reversible) (No1)
   0.00023148 prot_O60488 [extracellular] + pmet_HMR_1249_REV [mitochondria] => 20-COOH-LTB4 [mitochondria] + ATP [mitochondria] + CoA [mitochondria]
   Genes: ACSL4

330. (reversible) (No2)
   0.00023148 prot_O95573 [extracellular] + pmet_HMR_1249_REV [mitochondria] => 20-COOH-LTB4 [mitochondria] + ATP [mitochondria] + CoA [mitochondria]
   Genes: ACSL3

331. (reversible) (No3)
   0.00023148 prot_P33121 [extracellular] + pmet_HMR_1249_REV [mitochondria] => 20-COOH-LTB4 [mitochondria] + ATP [mitochondria] + CoA [mitochondria]
   Genes: ACSL1

332. (No2)
   0.0095785 prot_O95573 [extracellular] + pmet_HMR_1249 [mitochondria] => 20-CoA-20-oxo-LTB4 [mitochondria] + AMP [mitochondria] + PPi [mitochondria]
   Genes: ACSL3

333. (No3)
   0.0095785 prot_P33121 [extracellular] + pmet_HMR_1249 [mitochondria] => 20-CoA-20-oxo-LTB4 [mitochondria] + AMP [mitochondria] + PPi [mitochondria]
   Genes: ACSL1

334. (reversible) (No2)
   7.9365e-05 prot_P05091 [extracellular] + pmet_HMR_1133_REV [mitochondria] => 20-COOH-LTB4 [mitochondria] + 2 H+ [mitochondria] + NADH [mitochondria]
   Genes: ALDH2

335. (reversible) (No3)
   7.9365e-05 prot_P30837 [extracellular] + pmet_HMR_1133_REV [mitochondria] => 20-COOH-LTB4 [mitochondria] + 2 H+ [mitochondria] + NADH [mitochondria]
   Genes: ALDH1B1

336. (reversible) (No4)
   7.9365e-05 prot_P49189 [extracellular] + pmet_HMR_1133_REV [mitochondria] => 20-COOH-LTB4 [mitochondria] + 2 H+ [mitochondria] + NADH [mitochondria]
   Genes: ALDH9A1

337. (reversible) (No5)
   7.9365e-05 prot_P49419 [extracellular] + pmet_HMR_1133_REV [mitochondria] => 20-COOH-LTB4 [mitochondria] + 2 H+ [mitochondria] + NADH [mitochondria]
   Genes: ALDH7A1

338. (No2)
   0.00038742 prot_P28332 [extracellular] + pmet_HMR_1130 [mitochondria] => 20-oxo-LTB4 [mitochondria] + H+ [mitochondria] + NADH [mitochondria]
   Genes: ADH6

339. (No3)
   1.5288e-07 prot_P11766 [extracellular] + pmet_HMR_1130 [mitochondria] => 20-oxo-LTB4 [mitochondria] + H+ [mitochondria] + NADH [mitochondria]
   Genes: ADH5

340. (reversible) (No2)
   3.1281e-05 prot_P28332 [extracellular] + pmet_HMR_1130_REV [mitochondria] => 20-OH-LTB4 [mitochondria] + NAD+ [mitochondria]
   Genes: ADH6

341. (reversible) (No3)
   5.4466e-07 prot_P11766 [extracellular] + pmet_HMR_1130_REV [mitochondria] => 20-OH-LTB4 [mitochondria] + NAD+ [mitochondria]
   Genes: ADH5

342. (No2)
   1.1574e-06 prot_P05091 [extracellular] + pmet_HMR_1133 [mitochondria] => 20-oxo-LTB4 [mitochondria] + H2O [mitochondria] + NAD+ [mitochondria]
   Genes: ALDH2

343. (No3)
   1.1574e-06 prot_P30837 [extracellular] + pmet_HMR_1133 [mitochondria] => 20-oxo-LTB4 [mitochondria] + H2O [mitochondria] + NAD+ [mitochondria]
   Genes: ALDH1B1

344. (No4)
   1.1574e-06 prot_P49189 [extracellular] + pmet_HMR_1133 [mitochondria] => 20-oxo-LTB4 [mitochondria] + H2O [mitochondria] + NAD+ [mitochondria]
   Genes: ALDH9A1

345. (No5)
   1.1574e-06 prot_P49419 [extracellular] + pmet_HMR_1133 [mitochondria] => 20-oxo-LTB4 [mitochondria] + H2O [mitochondria] + NAD+ [mitochondria]
   Genes: ALDH7A1

346. (No2)
   1.1431e-06 prot_P16152 [extracellular] + pmet_HMR_1245 [mitochondria] => 20-COOH-LTB4 [mitochondria] + H+ [mitochondria] + NADPH [mitochondria]
   Genes: CBR1

347. (No3)
   1.1431e-06 prot_O75828 [extracellular] + pmet_HMR_1245 [mitochondria] => 20-COOH-LTB4 [mitochondria] + H+ [mitochondria] + NADPH [mitochondria]
   Genes: CBR3

348. (arm)
   20-COOH-10,11-dihydro-LTB4 + NADP+ => pmet_HMR_1246  (peroxisome)
   Genes: DHRS4 or CBR1 or CBR3

349. (No1)
   1.1431e-06 prot_Q9BTZ2 [extracellular] + pmet_HMR_1246 [peroxisome] => 20-COOH-LTB4 [peroxisome] + H+ [peroxisome] + NADPH [peroxisome]
   Genes: DHRS4

350. (arm)
   20-COOH-LTB4 + ATP + CoA => pmet_HMR_1251  (peroxisome)
   Genes: ACSL4 or ACSL3 or ACSL1

351. (No1)
   0.0095785 prot_O60488 [extracellular] + pmet_HMR_1251 [peroxisome] => 20-CoA-20-oxo-LTB4 [peroxisome] + AMP [peroxisome] + PPi [peroxisome]
   Genes: ACSL4

352. (arm)
   20-CoA-20-oxo-LTB4 + O2 => pmet_HMR_1254  (peroxisome)
   Genes: ACOX3 or ACOX1

353. (No1)
   12.8601 prot_O15254 [extracellular] + pmet_HMR_1254 [peroxisome] => (18E)-20-oxo-20-CoA-LTB4 [peroxisome] + H2O2 [peroxisome]
   Genes: ACOX3

354. (No1)
   (18E)-20-oxo-20-CoA-LTB4 [peroxisome] + H2O [peroxisome] + 1.5288e-07 prot_P40939 [extracellular] + 1.5288e-07 prot_Q08426 [extracellular] + 1.5288e-07 prot_O75521 [extracellular] + 1.5288e-07 prot_P42126 [extracellular] => 20-CoA-20-oxo-18r-hydroxy-LTB4 [peroxisome]
   Genes: HADHA and EHHADH and ECI1 and ECI2

355. (No1)
   20-CoA-20-oxo-18r-hydroxy-LTB4 [peroxisome] + NAD+ [peroxisome] + 1.5288e-07 prot_Q08426 [extracellular] + 1.5288e-07 prot_P09110 [extracellular] + 1.5288e-07 prot_P51659 [extracellular] => 18,20-dioxo-20-CoA-LTB4 [peroxisome] + H+ [peroxisome] + NADH [peroxisome]
   Genes: ACAA1 and EHHADH and HSD17B4

356. (No1)
   18,20-dioxo-20-CoA-LTB4 [peroxisome] + CoA [peroxisome] + 1.8769e-05 prot_P09110 [extracellular] + 1.8769e-05 prot_Q9ULV0 [extracellular] => 18-CoA-18-oxo-dinor-LTB4 [peroxisome] + acetyl-CoA [peroxisome]
   Genes: ACAA1 and MYO5B

357. (arm)
   18-CoA-18-oxo-dinor-LTB4 + H2O => pmet_HMR_1262  (peroxisome)
   Genes: ACOT7 or ACOT2 or ACOT1

358. (No1)
   8.4175e-07 prot_O00154 [extracellular] + pmet_HMR_1262 [peroxisome] => CoA [peroxisome] + H+ [peroxisome] + omega-carboxy-trinor-LTB4 [peroxisome]
   Genes: ACOT7

359. (No2)
   8.4175e-07 prot_P49753 [extracellular] + pmet_HMR_1262 [peroxisome] => CoA [peroxisome] + H+ [peroxisome] + omega-carboxy-trinor-LTB4 [peroxisome]
   Genes: ACOT2

360. (No3)
   8.4175e-07 prot_Q86TX2 [extracellular] + pmet_HMR_1262 [peroxisome] => CoA [peroxisome] + H+ [peroxisome] + omega-carboxy-trinor-LTB4 [peroxisome]
   Genes: ACOT1

361. (No2)
   12.8601 prot_Q15067 [extracellular] + pmet_HMR_1254 [peroxisome] => (18E)-20-oxo-20-CoA-LTB4 [peroxisome] + H2O2 [peroxisome]
   Genes: ACOX1

362. (reversible) (arm)
   20-CoA-20-oxo-LTB4 + AMP + PPi => pmet_HMR_1251_REV  (peroxisome)
   Genes: ACSL4 or ACSL3 or ACSL1

363. (reversible) (No1)
   0.00023148 prot_O60488 [extracellular] + pmet_HMR_1251_REV [peroxisome] => 20-COOH-LTB4 [peroxisome] + ATP [peroxisome] + CoA [peroxisome]
   Genes: ACSL4

364. (reversible) (No2)
   0.00023148 prot_O95573 [extracellular] + pmet_HMR_1251_REV [peroxisome] => 20-COOH-LTB4 [peroxisome] + ATP [peroxisome] + CoA [peroxisome]
   Genes: ACSL3

365. (reversible) (No3)
   0.00023148 prot_P33121 [extracellular] + pmet_HMR_1251_REV [peroxisome] => 20-COOH-LTB4 [peroxisome] + ATP [peroxisome] + CoA [peroxisome]
   Genes: ACSL1

366. (No2)
   0.0095785 prot_O95573 [extracellular] + pmet_HMR_1251 [peroxisome] => 20-CoA-20-oxo-LTB4 [peroxisome] + AMP [peroxisome] + PPi [peroxisome]
   Genes: ACSL3

367. (No3)
   0.0095785 prot_P33121 [extracellular] + pmet_HMR_1251 [peroxisome] => 20-CoA-20-oxo-LTB4 [peroxisome] + AMP [peroxisome] + PPi [peroxisome]
   Genes: ACSL1

368. (No2)
   1.1431e-06 prot_P16152 [extracellular] + pmet_HMR_1246 [peroxisome] => 20-COOH-LTB4 [peroxisome] + H+ [peroxisome] + NADPH [peroxisome]
   Genes: CBR1

369. (No3)
   1.1431e-06 prot_O75828 [extracellular] + pmet_HMR_1246 [peroxisome] => 20-COOH-LTB4 [peroxisome] + H+ [peroxisome] + NADPH [peroxisome]
   Genes: CBR3

370. HMR_1186
   5-oxo-(6E)-12-epi-LTB4 => 5-oxo-12-HETE  (cytosol)

371. (reversible)
   5-oxo-12-HETE => 5-oxo-(6E)-12-epi-LTB4  (cytosol)

372. (arm)
   5-oxo-(6E)-12-epi-LTB4 + H+ + NADPH => pmet_HMR_1190  (cytosol)
   Genes: DHRS4 or CBR1 or CBR3

373. (No1)
   1.5518e-06 prot_Q9BTZ2 [extracellular] + pmet_HMR_1190 [cytosol] => 6-trans-12-epi-LTB4 [cytosol] + NADP+ [cytosol]
   Genes: DHRS4

374. (reversible) (arm)
   6-trans-12-epi-LTB4 + NADP+ => pmet_HMR_1190_REV  (cytosol)
   Genes: DHRS4 or CBR1 or CBR3